Oscillatoria-nigro-viridis (paromita98/RECONSTRUCTION-OF-GENOME-SCALE-METABOLIC-MODEL): TYR-DEG-4HPAC
Organism: an organism or community that the file does not name
19 reactions and 1 gene.

1. Tryptamine:oxygen oxidoreductase(deaminating)(flavin-containing), EC 1.4.3.4, 1.4.3.9
   H2O + O2 + Tryptamine → NH3 + H2O2 + Indoleacetaldehyde  (cytosol)

2. Tyramine:oxygen oxidoreductase(deaminating)(flavin-containing), EC 1.4.3.4, 1.4.3.9
   H2O + O2 + Tyramine → NH3 + H2O2 + 4-Hydroxyphenylacetaldehyde  (cytosol)

3. 4-Hydroxyphenylacetaldehyde:NAD+ oxidoreductase, EC 1.2.1.29
   H2O + NAD + 4-Hydroxyphenylacetaldehyde ⇌ 2 H+ + NADH + 4-Hydroxyphenylacetate  (cytosol)
   Genes: NC_019729_1_3263756_3262269

4. Aminoacetone:oxygen oxidoreductase(deaminating)(flavin-containing), EC 1.4.3.4, 1.4.3.9
   H2O + O2 + Aminoacetone → NH3 + H2O2 + 2-Oxopropanal  (cytosol)

5. 4-[(1R)-2-Amino-1-hydroxyethyl]-1,2-benzenediol:oxygen oxidoreductase(deaminating)(flavin-containing), EC 1.4.3.4, 1.4.3.9
   H2O + O2 + Arterenol → NH3 + H2O2 + 3,4-Dihydroxymandelaldehyde  (cytosol)

6. Phenethylamine:oxygen oxidoreductase (deaminating), EC 1.4.3.4, 1.4.3.9
   H2O + O2 + Phenethylamine → NH3 + H2O2 + alpha-Tolualdehyde  (cytosol)

7. 5-Hydroxytryptamine:oxygen oxidoreductase(deaminating)(flavin-containing), EC 1.4.3.4, 1.4.3.9
   H2O + O2 + Serotonin → NH3 + H2O2 + 5-Hydroxyindoleacetaldehyde  (cytosol)

8. 4-[(1R)-1-Hydroxy-2-(methylamino)ethyl]-1,2-benzenediol:oxygen oxidoreductase(deaminating)(flavin-containing), EC 1.4.3.4, 1.4.3.9
   H2O + O2 + L-Adrenaline → H2O2 + 3,4-Dihydroxymandelaldehyde + Methanamine  (cytosol)

9. N-Acetylputrescine:oxygen oxidoreductase(deaminating)(flavin-containing), EC 1.4.3.4, 1.4.3.9
   H2O + O2 + N-Acetylputrescine → NH3 + H2O2 + N4-Acetylaminobutanal  (cytosol)

10. 4-(2-Aminoethyl)-1,2-benzenediol:oxygen oxidoreductase(deaminating)(flavin-containing), EC 1.4.3.4, 1.4.3.9
   H2O + O2 + Dopamine → NH3 + H2O2 + Protocatechuatealdehyde  (cytosol)

11. N-Methylhistamine:oxygen oxidoreductase (deaminating) (copper-containing), EC 1.4.3.4, 1.4.3.9
   H2O + O2 + 3-Methylhistamine → NH3 + H2O2 + Methylimidazoleacetaldehyde  (cytosol)

12. 3-Methoxytyramine:oxygen oxidoreductase (deaminating) (copper-containing), EC 1.4.3.4, 1.4.3.9
   H2O + O2 + 3-Methoxytyramine → NH3 + H2O2 + 3-Methoxy-4-hydroxyphenylacetaldehyde  (cytosol)

13. L-Normetanephrine:oxygen oxidoreductase (deaminating) (copper-containing), EC 1.4.3.4, 1.4.3.9
   H2O + O2 + L-Normetanephrine → NH3 + H2O2 + 3-Methoxy-4-hydroxyphenylglycolaldehyde  (cytosol)

14. L-Metanephrine:oxygen oxidoreductase (deaminating) (flavin-containing), EC 1.4.3.4, 1.4.3.9
   H2O + O2 + L-Metanephrine → H2O2 + Methanamine + 3-Methoxy-4-hydroxyphenylglycolaldehyde  (cytosol)

15. 3-Hydroxykynurenamine:oxygen oxidoreductase(deaminating)(flavin-containing), EC 1.4.3.4, 1.4.3.9
   O2 + 3-Hydroxykynurenamine → NH3 + H2O2 + Quinoline-4,8-diol  (cytosol)

16. 5-Hydroxykynurenamine:oxygen oxidoreductase(deaminating)(flavin-containing), EC 1.4.3.4, 1.4.3.9
   O2 + 5-Hydroxykynurenamine → NH3 + H2O2 + Quinoline-4,6-diol  (cytosol)

17. didemethylcitalopram:oxygen oxidoreductase(deaminating)(flavin-containing), EC 1.4.3.4, 1.4.3.9
   H2O + O2 + Didemethylcitalopram → NH3 + H2O2 + Citalopram aldehyde  (cytosol)

18. Citalopram:oxygen oxidoreductase(deaminating)(flavin-containing), EC 1.4.3.4, 1.4.3.9
   H2O + O2 + Citalopram → H2O2 + Citalopram aldehyde + (CH3)2NH  (cytosol)

19. Demethylcitalopram:oxygen oxidoreductase(deaminating)(flavin-containing), EC 1.4.3.4, 1.4.3.9
   H2O + O2 + Demethylcitalopram → H2O2 + Methanamine + Citalopram aldehyde  (cytosol)